Glycerophospholipid metabolism in Bacteroides xylanisolvens XB1A
Subsystem of AGORA2 Bacteroides xylanisolvens XB1A, a genome-scale metabolic model of Bacteroides xylanisolvens XB1A, version 2.01. It holds 110 reactions and 30 genes.

reaction | equation | compartment | EC | gene rule | PMID
1-tetradecanoyl-sn-glycerol 3-phosphate O-acyltransferase (n-C12:0) | 1-acyl-sn-glycerol 3-phosphate(2-) + Dodecanoyl-ACP (n-C12:0ACP) => acyl carrier protein + 1,2-didodecanoyl-sn-glycerol 3-phosphate | cytosol | 2.3.1.51 | (657309.4.peg.2417 and 657309.4.peg.2418) or 657309.4.peg.3226 | -
2-methylbutanoyl-CoA[acyl-carrier-protein] transferase | 2-methylbutanoyl-CoA(4-) + acyl carrier protein <=> 2-methylbutanoyl-ACP,2-methylbutyryl-ACP + CoA | cytosol | 2.3.1.180 | 657309.4.peg.4172 | -
14-methyl-hexa-decanoyl-ACP[acyl-carrier-protein] transferase | 14-methyl-hexa-decanoyl-ACP + CoA <=> acyl carrier protein + fa12coa,Anteiso-C17:0 CoA Anteisoheptadecanoyl-CoA | cytosol | 2.3.1.180 | 657309.4.peg.4172 | -
12-methyl-tetra-decanoyl-ACP[acyl-carrier-protein] transferase | 12-methyl-tetra-decanoyl-ACP + CoA <=> acyl carrier protein + fa4coa,Anteiso-C15:0 CoA Anteisopentadecanoyl-CoA | cytosol | 2.3.1.180 | 657309.4.peg.4172 | -
2-methylpropionyl-CoA[acyl-carrier-protein] transferase | acyl carrier protein + isobutyryl-CoA(4-) <=> 2-methylpropionyl-ACP,isobutyryl-ACP + CoA | cytosol | 2.3.1.180 | 657309.4.peg.4172 | -
14-methyl-pentadecanoyl-ACP[acyl-carrier-protein] transferase | 14-methyl-pentadecanoyl-ACP + CoA <=> acyl carrier protein + fa6coa,Iso-C16:0 CoA Isohexadecanoyl-CoA | cytosol | 2.3.1.180 | 657309.4.peg.4172 | -
15-methyl-hexa-decanoyl-ACP[acyl-carrier-protein] transferase | 15-methyl-hexa-decanoyl-ACP + CoA <=> acyl carrier protein + fa11coa, Iso-C17:0 CoA Isoheptadecanoyl-CoA | cytosol | 2.3.1.180 | 657309.4.peg.4172 | -
13-methyl-tetra-decanoyl-ACP[acyl-carrier-protein] transferase | 13-methyl-tetra-decanoyl-ACP + CoA <=> acyl carrier protein + fa3coa,Iso-C15:0 CoA Isopentadecanoyl-CoA | cytosol | 2.3.1.180 | 657309.4.peg.4172 | -
12-methyl-tridecanoyl-ACP[acyl-carrier-protein] transferase | 12-methyl-tridecanoyl-ACP + CoA <=> acyl carrier protein + fa1coa,Iso-C14:0 CoA Isotetradecanoyl-CoA | cytosol | 2.3.1.180 | 657309.4.peg.4172 | -
3-methylbutanoyl-CoA[acyl-carrier-protein] transferase | acyl carrier protein + Isovaleryl-CoA <=> 3-methylbutanoyl-ACP,isovaleryl-ACP + CoA | cytosol | 2.3.1.180 | 657309.4.peg.4172 | -
hexadecanoyl-ACP[acyl-carrier-protein] transferase | CoA + Palmitoyl-ACP (n-C16:0ACP) <=> acyl carrier protein + Palmitoyl-CoA (n-C16:0CoA) | cytosol | 2.3.1.180 | 657309.4.peg.4172 | -
stearyl-ACP[acyl-carrier-protein] transferase | CoA + Octadecanoyl-ACP (n-C18:0ACP) <=> acyl carrier protein + Stearoyl-CoA (n-C18:0CoA) | cytosol | 2.3.1.180 | 657309.4.peg.4172 | -
tetradecanoyl-ACP[acyl-carrier-protein] transferase | CoA + Myristoyl-ACP (n-C14:0ACP) <=> acyl carrier protein + Tetradecanoyl-CoA (n-C14:0CoA) | cytosol | 2.3.1.180 | 657309.4.peg.4172 | -
myristoyl-1-acylglycerol-3-phosphate O-acyltransferase | 1-tetradecanoyl-sn-glycerol 3-phosphate + Tetradecanoyl-CoA (n-C14:0CoA) => CoA + 1,2-ditetradecanoyl-sn-glycerol 3-phosphate | cytosol | 2.3.1.51 | (657309.4.peg.2417 and 657309.4.peg.2418) or 657309.4.peg.3226 | -
CDP-diacylglycerol synthetase (n-C14:0) | CTP + H+ + 1,2-ditetradecanoyl-sn-glycerol 3-phosphate => CDP-1,2-ditetradecanoylglycerol + Diphosphate | cytosol | 2.7.7.41 | 657309.4.peg.1953 or 657309.4.peg.2419 | -
Phosphatidylglycerol synthase (n-C14:0) | CDP-1,2-ditetradecanoylglycerol + Glycerol 3-phosphate => CMP + H+ + Phosphatidylglycerophosphate (ditetradecanoyl, n-C14:0) | cytosol | 2.7.8.5 | 657309.4.peg.2420 or 657309.4.peg.3524 | -
phosphatidylglycerol phosphate phosphatase (n-C14:0) | H2O + Phosphatidylglycerophosphate (ditetradecanoyl, n-C14:0) => Phosphatidylglycerol (ditetradecanoyl, n-C14:0) + phosphate | cytosol | 3.1.3.27 | 657309.4.peg.3526 | -
myristoyl-cardiolipin synthase | 2 Phosphatidylglycerol (ditetradecanoyl, n-C14:0) <=> cardiolipin (tetratetradecanoyl, n-C14:0) + Glycerol | cytosol | 2.7.8.- | 657309.4.peg.1923 or 657309.4.peg.26 | -
palmitoyl-cardiolipin synthase | 2 Phosphatidylglycerol (dihexadecanoyl, n-C16:0) <=> cardiolipin (tetrahexadecanoyl, n-C16:0) + Glycerol | cytosol | 2.7.8.- | 657309.4.peg.1923 or 657309.4.peg.26 | -
stearoyl-cardiolipin synthase | 2 Phosphatidylglycerol (dioctadecanoyl, n-C18:0) <=> cardiolipin (tetraoctadecanoyl, n-C18:0) + Glycerol | cytosol | 2.7.8.- | 657309.4.peg.1923 or 657309.4.peg.26 | -
anteisopentadecanoyl-cardiolipin synthase | 2 Phosphatidylglycerol (12-methyl-tetradecanoyl, anteiso-C15) <=> cardiolipin (12-methyl-tetradecanoyl, anteiso-C15) + Glycerol | cytosol | 2.7.8.- | 657309.4.peg.1923 or 657309.4.peg.26 | -
anteisoheptadecanoyl-cardiolipin synthase | 2 Phosphatidylglycerol (14-methyl-hexadecanoyl, anteiso-C17) <=> cardiolipin (14-methyl-hexadecanoyl, anteiso-C17) + Glycerol | cytosol | 2.7.8.- | 657309.4.peg.1923 or 657309.4.peg.26 | -
isotetradecanoyl-cardiolipin synthase | 2 Phosphatidylglycerol (12-methyltridecanoyl, iso-C14) <=> cardiolipin (12-methyl-tridecanoyl, iso-C14) + Glycerol | cytosol | 2.7.8.- | 657309.4.peg.1923 or 657309.4.peg.26 | -
isopentadecanoyl-cardiolipin synthase | 2 Phosphatidylglycerol (13-methyltetradecanoyl, iso-C15) <=> cardiolipin (13-methyl-tetradecanoyl, iso-C15) + Glycerol | cytosol | 2.7.8.- | 657309.4.peg.1923 or 657309.4.peg.26 | -
isohexadecanoyl-cardiolipin synthase | 2 Phosphatidylglycerol (14-methylpentadecanoyl, iso-C16) <=> cardiolipin (14-methyl-pentadecanoyl, iso-C16) + Glycerol | cytosol | 2.7.8.- | 657309.4.peg.1923 or 657309.4.peg.26 | -
isoheptadecanoyl-cardiolipin synthase | 2 Phosphatidylglycerol (15-methyl-hexadecanoyl, iso-C17) <=> cardiolipin (15-methyl-hexadecanoyl, iso-C17) + Glycerol | cytosol | 2.7.8.- | 657309.4.peg.1923 or 657309.4.peg.26 | -
Glycerol Kinase | ATP + Glycerol => ADP + Glycerol 3-phosphate + H+ | cytosol | 2.7.1.30 | - | -
Glycerol-3-Phosphate Dehydrogenase (NAD) | Glycerol 3-phosphate + NAD+ <=> Dihydroxyacetone phosphate + H+ + NADH | cytosol | 1.1.1.94 | 657309.4.peg.4745 | -
Alkaline Phosphatase | Dihydroxyacetone phosphate + H2O => glycerone + phosphate | cytosol | 3.1.3.1 | 657309.4.peg.1051 or (657309.4.peg.1885 and 657309.4.peg.1886) or 657309.4.peg.2343 or 657309.4.peg.2843 or 657309.4.peg.3757 | -
glycerol-3-phosphate dehydrogenase (NADP) | Glycerol 3-phosphate + NADP+ => Dihydroxyacetone phosphate + H+ + NADPH | cytosol | 1.1.1.94 | 657309.4.peg.4745 | -
Phosphatidylglycerol synthase (n-C12:0) | CDP-1,2-didodecanoylglycerol + Glycerol 3-phosphate => CMP + H+ + Phosphatidylglycerophosphate (didodecanoyl, n-C12:0) | cytosol | 2.7.8.5 | 657309.4.peg.2420 or 657309.4.peg.3524 | -
phosphatidylglycerol phosphate phosphatase (n-C14:0) | H2O + Phosphatidylglycerophosphate (didodecanoyl, n-C12:0) => Phosphatidylglycerol (didodecanoyl, n-C12:0) + phosphate | cytosol | 3.1.3.27 | 657309.4.peg.3526 | -
Phosphatidylglycerol synthase (n-C14:1) | CDP-1,2-ditetradec-7-enoylglycerol + Glycerol 3-phosphate => CMP + H+ + Phosphatidylglycerophosphate (ditetradec-7-enoyl, n-C14:1) | cytosol | 2.7.8.5 | 657309.4.peg.2420 or 657309.4.peg.3524 | -
phosphatidylglycerol phosphate phosphatase (n-C14:1) | H2O + Phosphatidylglycerophosphate (ditetradec-7-enoyl, n-C14:1) => Phosphatidylglycerol (ditetradec-7-enoyl, n-C14:1) + phosphate | cytosol | 3.1.3.27 | 657309.4.peg.3526 | -
Phosphatidylglycerol synthase (n-C16:0) | CDP-1,2-dihexadecanoylglycerol + Glycerol 3-phosphate => CMP + H+ + Phosphatidylglycerophosphate (dihexadecanoyl, n-C16:0) | cytosol | 2.7.8.5 | 657309.4.peg.2420 or 657309.4.peg.3524 | -
phosphatidylglycerol phosphate phosphatase (n-C16:0) | H2O + Phosphatidylglycerophosphate (dihexadecanoyl, n-C16:0) => Phosphatidylglycerol (dihexadecanoyl, n-C16:0) + phosphate | cytosol | 3.1.3.27 | 657309.4.peg.3526 | -
Phosphatidylglycerol synthase (n-C16:1) | CDP-1,2-dihexadec-9-enoylglycerol + Glycerol 3-phosphate => CMP + H+ + Phosphatidylglycerophosphate (dihexadec-9-enoyl, n-C16:1) | cytosol | 2.7.8.5 | 657309.4.peg.2420 or 657309.4.peg.3524 | -
phosphatidylglycerol phosphate phosphatase (n-C16:1) | H2O + Phosphatidylglycerophosphate (dihexadec-9-enoyl, n-C16:1) => Phosphatidylglycerol (dihexadec-9-enoyl, n-C16:1) + phosphate | cytosol | 3.1.3.27 | 657309.4.peg.3526 | -
Phosphatidylglycerol synthase (n-C18:0) | CDP-1,2-dioctadecanoylglycerol + Glycerol 3-phosphate => CMP + H+ + Phosphatidylglycerophosphate (dioctadecanoyl, n-C18:0) | cytosol | 2.7.8.5 | 657309.4.peg.2420 or 657309.4.peg.3524 | -
phosphatidylglycerol phosphate phosphatase (n-C18:0) | H2O + Phosphatidylglycerophosphate (dioctadecanoyl, n-C18:0) => Phosphatidylglycerol (dioctadecanoyl, n-C18:0) + phosphate | cytosol | 3.1.3.27 | 657309.4.peg.3526 | -
Phosphatidylglycerol synthase (n-C18:1) | CDP-1,2-dioctadec-11-enoylglycerol + Glycerol 3-phosphate => CMP + H+ + Phosphatidylglycerophosphate (dioctadec-11-enoyl, n-C18:1) | cytosol | 2.7.8.5 | 657309.4.peg.2420 or 657309.4.peg.3524 | -
phosphatidylglycerol phosphate phosphatase (n-C18:1) | H2O + Phosphatidylglycerophosphate (dioctadec-11-enoyl, n-C18:1) => Phosphatidylglycerol (dioctadec-11-enoyl, n-C18:1) + phosphate | cytosol | 3.1.3.27 | 657309.4.peg.3526 | -
anteisopentadecanoyl-CDPdiacylglycerolsn-glycerol-3-phosphate 3-phosphatidyltransferase | CDP-1,2-dianteisopentadecanoylglycerol (12-methyl-tetradecanoyl, anteiso-C15) + Glycerol 3-phosphate => CMP + H+ + Phosphatidylglycerophosphate (12-methyl-tetradecanoyl, anteiso-C15) | cytosol | 2.7.8.5 | 657309.4.peg.2420 or 657309.4.peg.3524 | -
anteisopentadecanoyl-Phosphatidylglycerophosphate phosphohydrolase | H2O + Phosphatidylglycerophosphate (12-methyl-tetradecanoyl, anteiso-C15) => Phosphatidylglycerol (12-methyl-tetradecanoyl, anteiso-C15) + phosphate | cytosol | 3.1.3.27 | 657309.4.peg.3526 | -
anteisoheptadecanoyl-CDPdiacylglycerolsn-glycerol-3-phosphate 3-phosphatidyltransferase | CDP-1,2-dianteisoheptadecanoylglycerol (14-methyl-hexadecanoyl, anteiso-C17) + Glycerol 3-phosphate => CMP + H+ + Phosphatidylglycerophosphate (14-methyl-hexadecanoyl, anteiso-C17) | cytosol | 2.7.8.5 | 657309.4.peg.2420 or 657309.4.peg.3524 | -
anteisoheptadecanoyl-Phosphatidylglycerophosphate phosphohydrolase | H2O + Phosphatidylglycerophosphate (14-methyl-hexadecanoyl, anteiso-C17) => Phosphatidylglycerol (14-methyl-hexadecanoyl, anteiso-C17) + phosphate | cytosol | 3.1.3.27 | 657309.4.peg.3526 | -
isotetradecanoyl-CDPdiacylglycerolsn-glycerol-3-phosphate 3-phosphatidyltransferase | CDP-1,2-diisotetradecanoylglycerol (12-methyl-tridecanoyl, iso-C14) + Glycerol 3-phosphate => CMP + H+ + Phosphatidylglycerophosphate (12-methyltridecanoyl, iso-C14) | cytosol | 2.7.8.5 | 657309.4.peg.2420 or 657309.4.peg.3524 | -
isotetradecanoyl-Phosphatidylglycerophosphate phosphohydrolase | H2O + Phosphatidylglycerophosphate (12-methyltridecanoyl, iso-C14) => Phosphatidylglycerol (12-methyltridecanoyl, iso-C14) + phosphate | cytosol | 3.1.3.27 | 657309.4.peg.3526 | -
isopentadecanoyl-CDPdiacylglycerolsn-glycerol-3-phosphate 3-phosphatidyltransferase | CDP-1,2-diisopentadecanoylglycerol (13-methyl-tetradecanoyl, iso-C15) + Glycerol 3-phosphate => CMP + H+ + Phosphatidylglycerophosphate (13-methyltetradecanoyl, iso-C15) | cytosol | 2.7.8.5 | 657309.4.peg.2420 or 657309.4.peg.3524 | -
isopentadecanoyl-Phosphatidylglycerophosphate phosphohydrolase | H2O + Phosphatidylglycerophosphate (13-methyltetradecanoyl, iso-C15) => Phosphatidylglycerol (13-methyltetradecanoyl, iso-C15) + phosphate | cytosol | 3.1.3.27 | 657309.4.peg.3526 | -
isohexadecanoyl-CDPdiacylglycerolsn-glycerol-3-phosphate 3-phosphatidyltransferase | CDP-1,2-diisohexadecanoylglycerol (14-methyl-pentadecanoyl, iso-C16) + Glycerol 3-phosphate => CMP + H+ + Phosphatidylglycerophosphate (14-methylpentadecanoyl, iso-C16) | cytosol | 2.7.8.5 | 657309.4.peg.2420 or 657309.4.peg.3524 | -
isohexadecanoyl-Phosphatidylglycerophosphate phosphohydrolase | H2O + Phosphatidylglycerophosphate (14-methylpentadecanoyl, iso-C16) => Phosphatidylglycerol (14-methylpentadecanoyl, iso-C16) + phosphate | cytosol | 3.1.3.27 | 657309.4.peg.3526 | -
isoheptadecanoyl-CDPdiacylglycerolsn-glycerol-3-phosphate 3-phosphatidyltransferase | CDP-1,2-diisoheptadecanoylglycerol (15-methyl-hexadecanoyl, iso-C17) + Glycerol 3-phosphate => CMP + H+ + Phosphatidylglycerophosphate (15-methyl-hexadecanoyl, iso-C17) | cytosol | 2.7.8.5 | 657309.4.peg.2420 or 657309.4.peg.3524 | -
isoheptadecanoyl-Phosphatidylglycerophosphate phosphohydrolase | H2O + Phosphatidylglycerophosphate (15-methyl-hexadecanoyl, iso-C17) => Phosphatidylglycerol (15-methyl-hexadecanoyl, iso-C17) + phosphate | cytosol | 3.1.3.27 | 657309.4.peg.3526 | -
Phosphatidylserine syntase (n-C14:0) | CDP-1,2-ditetradecanoylglycerol + L-serine => CMP + H+ + phosphatidylserine (ditetradecanoyl, n-C14:0) | cytosol | 2.7.8.8 | 657309.4.peg.4656 | -
Phosphatidylserine decarboxylase (n-C14:0) | H+ + phosphatidylserine (ditetradecanoyl, n-C14:0) => CO2 + phosphatidylethanolamine (ditetradecanoyl, n-C14:0) | cytosol | 4.1.1.65 | 657309.4.peg.4657 | -
stearoyl-1-acylglycerol-3-phosphate O-acyltransferase | 1-octadecanoyl-sn-glycerol 3-phosphate + Stearoyl-CoA (n-C18:0CoA) => CoA + 1,2-dioctadecanoyl-sn-glycerol 3-phosphate | cytosol | 2.3.1.51 | (657309.4.peg.2417 and 657309.4.peg.2418) or 657309.4.peg.3226 | -
CDP-diacylglycerol synthetase (n-C18:0) | CTP + H+ + 1,2-dioctadecanoyl-sn-glycerol 3-phosphate => CDP-1,2-dioctadecanoylglycerol + Diphosphate | cytosol | 2.7.7.41 | 657309.4.peg.1953 or 657309.4.peg.2419 | -
Phosphatidylserine syntase (n-C18:0) | CDP-1,2-dioctadecanoylglycerol + L-serine => CMP + H+ + phosphatidylserine (dioctadecanoyl, n-C18:0) | cytosol | 2.7.8.8 | 657309.4.peg.4656 | -
Phosphatidylserine decarboxylase (n-C18:0) | H+ + phosphatidylserine (dioctadecanoyl, n-C18:0) => CO2 + phosphatidylethanolamine (dioctadecanoyl, n-C18:0) | cytosol | 4.1.1.65 | 657309.4.peg.4657 | -
palmitoyl-1-acylglycerol-3-phosphate O-acyltransferase | 1-hexadecanoyl-sn-glycerol 3-phosphate + Palmitoyl-CoA (n-C16:0CoA) => CoA + 1,2-dihexadecanoyl-sn-glycerol 3-phosphate | cytosol | 2.3.1.51 | (657309.4.peg.2417 and 657309.4.peg.2418) or 657309.4.peg.3226 | -
CDP-diacylglycerol synthetase (n-C16:0) | CTP + H+ + 1,2-dihexadecanoyl-sn-glycerol 3-phosphate => CDP-1,2-dihexadecanoylglycerol + Diphosphate | cytosol | 2.7.7.41 | 657309.4.peg.1953 or 657309.4.peg.2419 | -
Phosphatidylserine syntase (n-C16:0) | CDP-1,2-dihexadecanoylglycerol + L-serine => CMP + H+ + phosphatidylserine (dihexadecanoyl, n-C16:0) | cytosol | 2.7.8.8 | 657309.4.peg.4656 | -
Phosphatidylserine decarboxylase (n-C16:0) | H+ + phosphatidylserine (dihexadecanoyl, n-C16:0) => CO2 + phosphatidylethanolamine (dihexadecanoyl, n-C16:0) | cytosol | 4.1.1.65 | 657309.4.peg.4657 | -
isotetradecanoyl-1-acylglycerol-3-phosphate O-acyltransferase | 1-isotetradecanoyl-sn-glycerol 3-phosphate (12-methyl-tridecanoyl, iso-C14) + fa1coa,Iso-C14:0 CoA Isotetradecanoyl-CoA => CoA + H+ + 1,2-diisotetradecanoyl-sn-glycerol 3-phosphate (12-methyl-tridecanoyl, iso-C14) | cytosol | 2.3.1.51 | (657309.4.peg.2417 and 657309.4.peg.2418) or 657309.4.peg.3226 | -
isotetradecanoyl-phosphatidate cytidylyltransferase | CTP + H+ + 1,2-diisotetradecanoyl-sn-glycerol 3-phosphate (12-methyl-tridecanoyl, iso-C14) => CDP-1,2-diisotetradecanoylglycerol (12-methyl-tridecanoyl, iso-C14) + Diphosphate | cytosol | 2.7.7.41 | 657309.4.peg.1953 or 657309.4.peg.2419 | -
isotetradecanoyl-CDPdiacylglycerol-serine O-phosphatidyltransferase | CDP-1,2-diisotetradecanoylglycerol (12-methyl-tridecanoyl, iso-C14) + L-serine => CMP + H+ + Phosphatidylserine (12-methyl-tridecanoyl, iso-C14) | cytosol | 2.7.8.8 | 657309.4.peg.4656 | -
isotetradecanoyl-phosphatidylserine decarboxylase | H+ + Phosphatidylserine (12-methyl-tridecanoyl, iso-C14) => CO2 + Phosphatidylethanolamine (12-methyl-tridecanoyl, iso-C14) | cytosol | 4.1.1.65 | 657309.4.peg.4657 | -
isopentadecanoyl-1-acylglycerol-3-phosphate O-acyltransferase | 1-isopentadecanoyl-sn-glycerol 3-phosphate (13-methyl-tetradecanoyl, iso-C15) + fa3coa,Iso-C15:0 CoA Isopentadecanoyl-CoA => CoA + H+ + 1,2-diisopentadecanoyl-sn-glycerol 3-phosphate (13-methyl-tetradecanoyl, iso-C15) | cytosol | 2.3.1.51 | (657309.4.peg.2417 and 657309.4.peg.2418) or 657309.4.peg.3226 | -
isopentadecanoyl-phosphatidate cytidylyltransferase | CTP + H+ + 1,2-diisopentadecanoyl-sn-glycerol 3-phosphate (13-methyl-tetradecanoyl, iso-C15) => CDP-1,2-diisopentadecanoylglycerol (13-methyl-tetradecanoyl, iso-C15) + Diphosphate | cytosol | 2.7.7.41 | 657309.4.peg.1953 or 657309.4.peg.2419 | -
isopentadecanoyl-CDPdiacylglycerol-serine O-phosphatidyltransferase | CDP-1,2-diisopentadecanoylglycerol (13-methyl-tetradecanoyl, iso-C15) + L-serine => CMP + H+ + Phosphatidylserine (13-methyl-tetradecanoyl, iso-C15) | cytosol | 2.7.8.8 | 657309.4.peg.4656 | -
isopentadecanoyl-phosphatidylserine decarboxylase | H+ + Phosphatidylserine (13-methyl-tetradecanoyl, iso-C15) => CO2 + Phosphatidylethanolamine (13-methyl-tetradecanoyl, iso-C15) | cytosol | 4.1.1.65 | 657309.4.peg.4657 | -
isoheptadecanoyl-1-acylglycerol-3-phosphate O-acyltransferase | 1-isoheptadecanoyl-sn-glycerol 3-phosphate (15-methyl-hexadecanoyl, iso-C17) + fa11coa, Iso-C17:0 CoA Isoheptadecanoyl-CoA => CoA + 1,2-diisoheptadecanoyl-sn-glycerol 3-phosphate (15-methyl-hexadecanoyl, iso-C17) | cytosol | 2.3.1.51 | (657309.4.peg.2417 and 657309.4.peg.2418) or 657309.4.peg.3226 | -
isoheptadecanoyl-phosphatidate cytidylyltransferase | CTP + H+ + 1,2-diisoheptadecanoyl-sn-glycerol 3-phosphate (15-methyl-hexadecanoyl, iso-C17) => CDP-1,2-diisoheptadecanoylglycerol (15-methyl-hexadecanoyl, iso-C17) + Diphosphate | cytosol | 2.7.7.41 | 657309.4.peg.1953 or 657309.4.peg.2419 | -
isoheptadecanoyl-CDPdiacylglycerol-serine O-phosphatidyltransferase | CDP-1,2-diisoheptadecanoylglycerol (15-methyl-hexadecanoyl, iso-C17) + L-serine => CMP + H+ + Phosphatidylserine (15-methyl-hexadecanoyl, iso-C17) | cytosol | 2.7.8.8 | 657309.4.peg.4656 | -
isoheptadecanoyl-phosphatidylserine decarboxylase | H+ + Phosphatidylserine (15-methyl-hexadecanoyl, iso-C17) => CO2 + Phosphatidylethanolamine (15-methyl-hexadecanoyl, iso-C17) | cytosol | 4.1.1.65 | 657309.4.peg.4657 | -
isohexadecanoyl-1-acylglycerol-3-phosphate O-acyltransferase | 1-isohexadecanoyl-sn-glycerol 3-phosphate (14-methyl-pentadecanoyl, iso-C16) + fa6coa,Iso-C16:0 CoA Isohexadecanoyl-CoA => CoA + H+ + 1,2-diisohexadecanoyl-sn-glycerol 3-phosphate (14-methyl-pentadecanoyl, iso-C16) | cytosol | 2.3.1.51 | (657309.4.peg.2417 and 657309.4.peg.2418) or 657309.4.peg.3226 | -
isohexadecanoyl-phosphatidate cytidylyltransferase | CTP + H+ + 1,2-diisohexadecanoyl-sn-glycerol 3-phosphate (14-methyl-pentadecanoyl, iso-C16) => CDP-1,2-diisohexadecanoylglycerol (14-methyl-pentadecanoyl, iso-C16) + Diphosphate | cytosol | 2.7.7.41 | 657309.4.peg.1953 or 657309.4.peg.2419 | -
isohexadecanoyl-CDPdiacylglycerol-serine O-phosphatidyltransferase | CDP-1,2-diisohexadecanoylglycerol (14-methyl-pentadecanoyl, iso-C16) + L-serine => CMP + H+ + Phosphatidylserine (14-methyl-pentadecanoyl, iso-C16) | cytosol | 2.7.8.8 | 657309.4.peg.4656 | -
isohexadecanoyl-phosphatidylserine decarboxylase | H+ + Phosphatidylserine (14-methyl-pentadecanoyl, iso-C16) => CO2 + Phosphatidylethanolamine (14-methyl-pentadecanoyl, iso-C16) | cytosol | 4.1.1.65 | 657309.4.peg.4657 | -
anteisopentadecanoyl-1-acylglycerol-3-phosphate O-acyltransferase | 1-anteisopentadecanoyl-sn-glycerol 3-phosphate (12-methyl-tetradecanoyl, anteiso-C15) + fa4coa,Anteiso-C15:0 CoA Anteisopentadecanoyl-CoA => CoA + H+ + 1,2-dianteisopentadecanoyl-sn-glycerol 3-phosphate (12-methyl-tetradecanoyl, anteiso-C15) | cytosol | 2.3.1.51 | (657309.4.peg.2417 and 657309.4.peg.2418) or 657309.4.peg.3226 | -
anteisopentadecanoyl-phosphatidate cytidylyltransferase | CTP + H+ + 1,2-dianteisopentadecanoyl-sn-glycerol 3-phosphate (12-methyl-tetradecanoyl, anteiso-C15) => CDP-1,2-dianteisopentadecanoylglycerol (12-methyl-tetradecanoyl, anteiso-C15) + Diphosphate | cytosol | 2.7.7.41 | 657309.4.peg.1953 or 657309.4.peg.2419 | -
anteisopentadecanoyl-CDPdiacylglycerol-serine O-phosphatidyltransferase | CDP-1,2-dianteisopentadecanoylglycerol (12-methyl-tetradecanoyl, anteiso-C15) + L-serine => CMP + H+ + Phosphatidylserine (12-methyl-tetradecanoyl, anteiso-C15) | cytosol | 2.7.8.8 | 657309.4.peg.4656 | -
anteisopentadecanoyl-phosphatidylserine decarboxylase | H+ + Phosphatidylserine (12-methyl-tetradecanoyl, anteiso-C15) => CO2 + Phosphatidylethanolamine (12-methyl-tetradecanoyl, anteiso-C15) | cytosol | 4.1.1.65 | 657309.4.peg.4657 | -
anteisoheptadecanoyl-1-acylglycerol-3-phosphate O-acyltransferase | 1-anteisoheptadecanoyl-sn-glycerol 3-phosphate (14-methyl-hexadecanoyl, anteiso-C17) + fa12coa,Anteiso-C17:0 CoA Anteisoheptadecanoyl-CoA => CoA + 1,2-dianteisoheptadecanoyl-sn-glycerol 3-phosphate (14-methyl-hexadecanoyl, anteiso-C17) | cytosol | 2.3.1.51 | (657309.4.peg.2417 and 657309.4.peg.2418) or 657309.4.peg.3226 | -
anteisoheptadecanoyl-phosphatidate cytidylyltransferase | CTP + H+ + 1,2-dianteisoheptadecanoyl-sn-glycerol 3-phosphate (14-methyl-hexadecanoyl, anteiso-C17) => CDP-1,2-dianteisoheptadecanoylglycerol (14-methyl-hexadecanoyl, anteiso-C17) + Diphosphate | cytosol | 2.7.7.41 | 657309.4.peg.1953 or 657309.4.peg.2419 | -
anteisoheptadecanoyl-CDPdiacylglycerol-serine O-phosphatidyltransferase | CDP-1,2-dianteisoheptadecanoylglycerol (14-methyl-hexadecanoyl, anteiso-C17) + L-serine => CMP + H+ + Phosphatidylserine (14-methyl-hexadecanoyl, anteiso-C17) | cytosol | 2.7.8.8 | 657309.4.peg.4656 | -
anteisoheptadecanoyl-phosphatidylserine decarboxylase | H+ + Phosphatidylserine (14-methyl-hexadecanoyl, anteiso-C17) => CO2 + Phosphatidylethanolamine (14-methyl-hexadecanoyl, anteiso-C17) | cytosol | 4.1.1.65 | 657309.4.peg.4657 | -
CDP-diacylglycerol synthetase (n-C12:0) | CTP + H+ + 1,2-didodecanoyl-sn-glycerol 3-phosphate => CDP-1,2-didodecanoylglycerol + Diphosphate | cytosol | 2.7.7.41 | 657309.4.peg.1953 or 657309.4.peg.2419 | -
Phosphatidylserine syntase (n-C12:0) | CDP-1,2-didodecanoylglycerol + L-serine => CMP + H+ + phosphatidylserine (didodecanoyl, n-C12:0) | cytosol | 2.7.8.8 | 657309.4.peg.4656 | -
Phosphatidylserine decarboxylase (n-C12:0) | H+ + phosphatidylserine (didodecanoyl, n-C12:0) => CO2 + phosphatidylethanolamine (didodecanoyl, n-C12:0) | cytosol | 4.1.1.65 | 657309.4.peg.4657 | -
1-tetradecanoyl-sn-glycerol 3-phosphate O-acyltransferase (n-C14:0) | 1-tetradecanoyl-sn-glycerol 3-phosphate + Myristoyl-ACP (n-C14:0ACP) => acyl carrier protein + 1,2-ditetradecanoyl-sn-glycerol 3-phosphate | cytosol | 2.3.1.51 | (657309.4.peg.2417 and 657309.4.peg.2418) or 657309.4.peg.3226 | -
1-tetradec-7-enoyl-sn-glycerol 3-phosphate O-acyltransferase (n-C14:1) | 1-tetradec-7-enoyl-sn-glycerol 3-phosphate + cis-tetradec-7-enoyl-[acyl-carrier protein] (n-C14:1) => acyl carrier protein + 1,2-ditetradec-7-enoyl-sn-glycerol 3-phosphate | cytosol | 2.3.1.51 | (657309.4.peg.2417 and 657309.4.peg.2418) or 657309.4.peg.3226 | -
CDP-diacylglycerol synthetase (n-C14:1) | CTP + H+ + 1,2-ditetradec-7-enoyl-sn-glycerol 3-phosphate => CDP-1,2-ditetradec-7-enoylglycerol + Diphosphate | cytosol | 2.7.7.41 | 657309.4.peg.1953 or 657309.4.peg.2419 | -
Phosphatidylserine syntase (n-C14:1) | CDP-1,2-ditetradec-7-enoylglycerol + L-serine => CMP + H+ + phosphatidylserine (ditetradec-7-enoyl, n-C14:1) | cytosol | 2.7.8.8 | 657309.4.peg.4656 | -
Phosphatidylserine decarboxylase (n-C14:1) | H+ + phosphatidylserine (ditetradec-7-enoyl, n-C14:1) => CO2 + phosphatidylethanolamine (ditetradec-7-enoyl, n-C14:1) | cytosol | 4.1.1.65 | 657309.4.peg.4657 | -
1-hexadecanoyl-sn-glycerol 3-phosphate O-acyltransferase (n-C16:0) | 1-hexadecanoyl-sn-glycerol 3-phosphate + Palmitoyl-ACP (n-C16:0ACP) => acyl carrier protein + 1,2-dihexadecanoyl-sn-glycerol 3-phosphate | cytosol | 2.3.1.51 | (657309.4.peg.2417 and 657309.4.peg.2418) or 657309.4.peg.3226 | -
1-hexadec-7-enoyl-sn-glycerol 3-phosphate O-acyltransferase (n-C16:1) | 1-hexadec-9-enoyl-sn-glycerol 3-phosphate + cis-hexadec-9-enoyl-[acyl-carrier protein] (n-C16:1) => acyl carrier protein + 1,2-dihexadec-9-enoyl-sn-glycerol 3-phosphate | cytosol | 2.3.1.51 | (657309.4.peg.2417 and 657309.4.peg.2418) or 657309.4.peg.3226 | -
CDP-diacylglycerol synthetase (n-C16:1) | CTP + H+ + 1,2-dihexadec-9-enoyl-sn-glycerol 3-phosphate => CDP-1,2-dihexadec-9-enoylglycerol + Diphosphate | cytosol | 2.7.7.41 | 657309.4.peg.1953 or 657309.4.peg.2419 | -
Phosphatidylserine syntase (n-C16:1) | CDP-1,2-dihexadec-9-enoylglycerol + L-serine => CMP + H+ + phosphatidylserine (dihexadec-9-enoyl, n-C16:1) | cytosol | 2.7.8.8 | 657309.4.peg.4656 | -
Phosphatidylserine decarboxylase (n-C16:1) | H+ + phosphatidylserine (dihexadec-9-enoyl, n-C16:1) => CO2 + phosphatidylethanolamine (dihexadec-9enoyl, n-C16:1) | cytosol | 4.1.1.65 | 657309.4.peg.4657 | -
1-octadecanoyl-sn-glycerol 3-phosphate O-acyltransferase (n-C18:0) | 1-octadecanoyl-sn-glycerol 3-phosphate + Octadecanoyl-ACP (n-C18:0ACP) => acyl carrier protein + 1,2-dioctadecanoyl-sn-glycerol 3-phosphate | cytosol | 2.3.1.51 | (657309.4.peg.2417 and 657309.4.peg.2418) or 657309.4.peg.3226 | -
1-octadec-7-enoyl-sn-glycerol 3-phosphate O-acyltransferase (n-C18:1) | 1-octadec-11-enoyl-sn-glycerol 3-phosphate + cis-octadec-11-enoyl-[acyl-carrier protein] (n-C18:1) => acyl carrier protein + 1,2-dioctadec-11-enoyl-sn-glycerol 3-phosphate | cytosol | 2.3.1.51 | (657309.4.peg.2417 and 657309.4.peg.2418) or 657309.4.peg.3226 | -
CDP-diacylglycerol synthetase (n-C18:1) | CTP + H+ + 1,2-dioctadec-11-enoyl-sn-glycerol 3-phosphate => CDP-1,2-dioctadec-11-enoylglycerol + Diphosphate | cytosol | 2.7.7.41 | 657309.4.peg.1953 or 657309.4.peg.2419 | -
Phosphatidylserine syntase (n-C18:1) | CDP-1,2-dioctadec-11-enoylglycerol + L-serine => CMP + H+ + phosphatidylserine (dioctadec-11-enoyl, n-C18:1) | cytosol | 2.7.8.8 | 657309.4.peg.4656 | -
Phosphatidylserine decarboxylase (n-C18:1) | H+ + phosphatidylserine (dioctadec-11-enoyl, n-C18:1) => CO2 + phosphatidylethanolamine (dioctadec-11-enoyl, n-C18:1) | cytosol | 4.1.1.65 | 657309.4.peg.4657 | -
6-carboxyhexanoate-CoA ligase | ATP + CoA + Pimelate => AMP + Pimeloyl-CoA + Diphosphate | cytosol | 6.2.1.14 | - | -
Glycerophosphodiester Phosphodiesterase (Glycerophosphocholine) | sn-Glycero-3-phosphocholine + H2O => Choline + Glycerol 3-phosphate + H+ | cytosol | 3.1.4.2, 3.1.4.46 | 657309.4.peg.1350 or 657309.4.peg.1684 or 657309.4.peg.2877 or 657309.4.peg.2990 or (657309.4.peg.2999 and 657309.4.peg.3000) or 657309.4.peg.3192 or 657309.4.peg.4289 or 657309.4.peg.680 or 657309.4.peg.686 | -
Glycerophosphodiester phosphodiesterase (Glycerophosphoethanolamine) | sn-Glycero-3-phosphoethanolamine + H2O => Ethanolamine + Glycerol 3-phosphate + H+ | cytosol | 3.1.4.46 | 657309.4.peg.1350 or 657309.4.peg.1684 or 657309.4.peg.2877 or 657309.4.peg.2990 or (657309.4.peg.2999 and 657309.4.peg.3000) or 657309.4.peg.3192 or 657309.4.peg.4289 or 657309.4.peg.680 or 657309.4.peg.686 | -
Glycerophosphodiester phosphodiesterase (Glycerophosphoglycerol) | Glycerophosphoglycerol + H2O => Glycerol 3-phosphate + Glycerol + H+ | cytosol | 3.1.4.46 | 657309.4.peg.1350 or 657309.4.peg.1684 or 657309.4.peg.2877 or 657309.4.peg.2990 or (657309.4.peg.2999 and 657309.4.peg.3000) or 657309.4.peg.3192 or 657309.4.peg.4289 or 657309.4.peg.680 or 657309.4.peg.686 | -

Genes: 657309.4.peg.4172, 657309.4.peg.2417, 657309.4.peg.2418, 657309.4.peg.3226, 657309.4.peg.1051, 657309.4.peg.1885, 657309.4.peg.1886, 657309.4.peg.2343, 657309.4.peg.2843, 657309.4.peg.3757, 657309.4.peg.1923, 657309.4.peg.26, 657309.4.peg.1953, 657309.4.peg.2419, 657309.4.peg.4745, 657309.4.peg.1350, 657309.4.peg.1684, 657309.4.peg.2877, 657309.4.peg.2990, 657309.4.peg.2999, 657309.4.peg.3000, 657309.4.peg.3192, 657309.4.peg.4289, 657309.4.peg.680, 657309.4.peg.686, 657309.4.peg.3526, 657309.4.peg.2420, 657309.4.peg.3524, 657309.4.peg.4657, 657309.4.peg.4656